beta-Alanine metabolism in Vibrio fischeri (strain ATCC 700601 / ES114)
Subsystem of Path2Models BMID000000141632, a genome-scale metabolic model of Vibrio fischeri (strain ATCC 700601 / ES114). It holds 7 reactions and 9 genes.
The model assigns no subsystems; reactions are grouped by the KEGG pathway of their KEGG reaction, so a group may be only a fragment of its pathway. Arrows are two-way because the pipeline did not curate directions.

1. 3-Hydroxypropionyl-CoA hydro-lyase (MNXR4458_i), EC 4.2.1.116, 4.2.1.17
   H2O + acryloyl-CoA(4-) <-> 3-hydroxypropanoyl-CoA(4-)  (intracellular)
   Genes: fadB or fadJ
   KEGG R03045

2. (R)-Pantoate:beta-alanine ligase (AMP-forming) (MNXR4088_i), EC 6.3.2.1
   H(+) + diphosphate(3-) + AMP + (R)-pantothenate <-> beta-alanine zwitterion + ATP + (R)-pantoate  (intracellular)
   Genes: panC or MetaCyc_GIWP_2296_MONOMER
   KEGG R02473

3. N-Carbamoyl-beta-alanine amidohydrolase (MNXR5290_i), EC 3.5.1.6
   2 H(+) + H2O + N-carbamoyl-beta-alaninate <-> CO(2) + beta-alanine zwitterion + NH4(+)  (intracellular)
   Genes: VF_RS01890 or MetaCyc_GIWP_385_MONOMER
   KEGG R00905

4. L-aspartate 1-carboxy-lyase (beta-alanine-forming) (MNXR855_i), EC 4.1.1.11, 4.1.1.15
   H(+) + L-aspartate(1-) <-> CO(2) + beta-alanine zwitterion  (intracellular)
   Genes: panP or gad
   KEGG R00489

5. 5,6-Dihydrouracil:NADP+ oxidoreductase (MNXR1810_i), EC 1.3.1.1, 1.3.1.2
   H(+) + uracil + NADPH <-> NADP(+) + 5,6-dihydrouracil  (intracellular)
   KEGG R00978

6. 5,6-Dihydrouracil amidohydrolase (MNXR1580_i), EC 3.5.2.2
   H2O + 5,6-dihydrouracil <-> H(+) + N-carbamoyl-beta-alaninate  (intracellular)
   KEGG R02269

7. 5,6-Dihydrouracil:NAD+ oxidoreductase (MNXR5810_i), EC 1.3.1.1
   H(+) + NADH(2-) + uracil <-> 5,6-dihydrouracil + NAD(+)  (intracellular)
   Genes: MetaCyc_GIWP_1769_MONOMER
   KEGG R00977